Pathway: Thiamine metabolism - Microbacterium sp. A8/3-1
KEGG pathway mian00730
Organism: Microbacterium sp. A8/3-1 (Prokaryotes > Bacteria > Actinomycetota > Microbacterium)
Projected from a reference pathway through KEGG orthologs, so not all of it need apply to this organism.
Only part of this genome's gene assignments is listed here.
Class: Metabolism > Metabolism of cofactors and vitamins

Reactions
- Thiamin monophosphate => Thiamin diphosphate. ATP + Thiamin monophosphate <=> ADP + Thiamin diphosphate (R00617, EC 2.7.4.16). Catalysed by thiamine-monophosphate kinase: thiL (ABS642_04810).
